Urea cycle in Candidatus Pelagibacter sp IMCC9063
Subsystem of AGORA2 Candidatus Pelagibacter sp IMCC9063, a genome-scale metabolic model of Candidatus Pelagibacter sp IMCC9063, version 2.01. It holds 5 reactions and 4 genes.

- Acetyl-CoA + L-glutamate → N-acetyl-L-glutamate(2-) + Coenzyme A + proton in the cytosol. N-acetylglutamate synthase (EC 2.3.1.1), encoded by SAR11G3_RS00675.
- 2-acetamido-5-oxopentanoate + Nicotinamide adenine dinucleotide phosphate + hydrogenphosphate ⇌ N-acetyl-L-gamma-glutamyl phosphate(3-) + proton + Nicotinamide adenine dinucleotide phosphate - reduced in the cytosol. N-acetyl-g-glutamyl-phosphate reductase (EC 1.2.1.38), encoded by SAR11G3_RS05250.
- L-Glutamate 5-semialdehyde → 1-Pyrroline-5-carboxylate + Water + proton in the cytosol. L-Glutamate 5-Semialdehyde Dehydratase (Spontaneous), no gene assigned.
- Carbamoyl phosphate + Ornithine ⇌ L-citrulline + proton + hydrogenphosphate in the cytosol. ornithine carbamoyltransferase (EC 2.1.3.3), encoded by SAR11G3_RS00765.
- S-Adenosylmethioninamine + Putrescine → 5-Methylthioadenosine + proton + Spermidine in the cytosol. Spermidine Synthase (EC 2.5.1.16), encoded by SAR11G3_RS06420.